beta-Alanine metabolism in Micavibrio aeruginosavorus EPB
Subsystem of Path2Models BMID000000142086, a genome-scale metabolic model of Micavibrio aeruginosavorus EPB. It holds 5 reactions and 3 genes.
The model assigns no subsystems; reactions are grouped by the KEGG pathway of their KEGG reaction, so a group may be only a fragment of its pathway. Arrows are two-way because the pipeline did not curate directions.

1. 3-Hydroxypropionyl-CoA hydro-lyase, EC 4.2.1.116, 4.2.1.17
   H2O + acryloyl-CoA(4-) <-> 3-hydroxypropanoyl-CoA(4-)  (intracellular)
   Genes: A11S_941

2. 3-Oxopropanoate:NAD+ oxidoreductase (decarboxylating, CoA-acetylating), EC 1.2.1.-, 1.2.1.18, 1.2.1.27
   CoA + 3-oxopropanoate + NAD(+) <-> NADH(2-) + CO(2) + acetyl-CoA(4-)  (intracellular)
   Genes: A11S_297

3. 3-Oxopropanoate:NADP+ oxidoreductase (decarboxylating, CoA-acetylating), EC 1.2.1.-, 1.2.1.18
   CO(2) + acetyl-CoA(4-) + NADPH <-> CoA + 3-oxopropanoate + NADP(+)  (intracellular)
   Genes: A11S_297

4. L-Alanine:3-oxopropanoate aminotransferase, EC 2.6.1.18
   3-oxopropanoate + L-alanine zwitterion <-> beta-alanine zwitterion + pyruvate  (intracellular)
   Genes: A11S_422

5. beta-alanine:2-oxoglutarate aminotransferase, EC 2.6.1.19, 2.6.1.55
   3-oxopropanoate + L-glutamate <-> beta-alanine zwitterion + 2-oxoglutarate  (intracellular)
   Genes: A11S_422